Heavy Metal Tolerance in an organism or community that the file does not name
Subsystem of universe_archaea (cdanielmachado/carveme), a genome-scale metabolic model of an organism or community that the file does not name. It holds 6 reactions.
The model file names no subsystems; reactions are grouped by the subsystem or pathway that their identifiers have in BiGG, VMH, KEGG or MetaCyc, so a group may be only a fragment of its pathway.

1. Arsenite transporter via proton antiport  periplasm
   Arsenite [cytosol] + H+ [periplasm] -> Arsenite [periplasm] + H+ [cytosol]

2. Cadmium  Cd2  transport out via proton antiport  cytosolexternal
   Cadmium [cytosol] + H+ [periplasm] -> Cadmium [extracellular space] + H+ [cytosol]

3. Cadmium  Cd2  transport out via proton antiport  periplasmexternal
   Cadmium [periplasm] + H+ [periplasm] -> Cadmium [extracellular space] + H+ [cytosol]

4. Copper  Cu2  transport out via proton antiport  periplasm
   Copper [cytosol] + H+ [periplasm] + Potassium [periplasm] -> Copper [periplasm] + H+ [cytosol] + Potassium [cytosol]

5. Zinc  Zn2  transport out via proton antiport  cytosolexternal
   H+ [periplasm] + Zinc [cytosol] -> H+ [cytosol] + Zinc [extracellular space]

6. Zinc  Zn2  transport out via proton antiport  periplasmexternal
   H+ [periplasm] + Zinc [periplasm] -> H+ [cytosol] + Zinc [extracellular space]